One subsystem of AGORA2 Paenibacillus sp HGH0039, a genome-scale metabolic model of Paenibacillus sp HGH0039, version 2.01: 166 reactions and 172 genes (part 1 of 2).
Reactions are grouped by the subsystem they have in other AGORA2 strains.

1. meso-2,6-Diaminoheptanedioate transport via proton symport, reversible
   meso-2,6-Diaminoheptanedioate [extracellular] + H+ [extracellular] <-> meso-2,6-Diaminoheptanedioate [cytoplasm] + H+ [cytoplasm]

2. 3-Hydroxyphenylacetate transport in via proton symport reversible
   3-Hydroxyphenylacetate [extracellular] + H+ [extracellular] <-> 3-Hydroxyphenylacetate [cytoplasm] + H+ [cytoplasm]

3. (3,4-dihydroxyphenyl)acetate transport in via proton symport reversible
   (3,4-dihydroxyphenyl)acetate [extracellular] + H+ [extracellular] <-> (3,4-dihydroxyphenyl)acetate [cytoplasm] + H+ [cytoplasm]

4. Acetaldehyde Reversible Transport
   Acetaldehyde [extracellular] <-> Acetaldehyde [cytoplasm]
   MetaNetX MNXR95212

5. N-Acetyl-D-glucosamine transport via PEP:Pyr PTS, EC 2.7.1.69
   N-acetyl-D-glucosamine [extracellular] + Phosphoenolpyruvate [cytoplasm] -> N-acetyl-D-glucosamine 6-phosphate(2-) [cytoplasm] + Pyruvate [cytoplasm]
   Genes: (HMPREF1207_RS21470 or HMPREF1207_RS19265 or HMPREF1207_RS04230 or HMPREF1207_RS15705) and HMPREF1207_RS04235 and HMPREF1207_RS04235 and (HMPREF1207_RS19260 or HMPREF1207_RS21465)
   MetaNetX MNXR81468

6. acetate transporter
   Acetate [extracellular] <-> Acetate [cytoplasm]

7. Adenosine Transport Cnt3
   Adenosine [extracellular] + H+ [extracellular] <-> Adenosine [cytoplasm] + H+ [cytoplasm]
   Genes: HMPREF1207_RS01335 or HMPREF1207_RS24385
   MetaNetX MNXR491

8. Adenosylcobalamin transport via ABC system
   Adenosylcobalamin [extracellular] + ATP [cytoplasm] + H2O [cytoplasm] -> Adenosylcobalamin [cytoplasm] + ADP [cytoplasm] + H+ [cytoplasm] + phosphate [cytoplasm]
   Genes: (HMPREF1207_RS17995 or HMPREF1207_RS24480) and HMPREF1207_RS17990 and unknown gene
   MetaNetX MNXR79875

9. L-alanyl-L-aspartate transport via ABC system
   L-alanyl-L-aspartate [extracellular] + ATP [cytoplasm] + H2O [cytoplasm] -> ADP [cytoplasm] + L-alanyl-L-aspartate [cytoplasm] + H+ [cytoplasm] + phosphate [cytoplasm]
   Genes: HMPREF1207_RS25645 or HMPREF1207_RS12310 or HMPREF1207_RS15355 or HMPREF1207_RS25810 or HMPREF1207_RS04775 or HMPREF1207_RS25785 or HMPREF1207_RS15345 or HMPREF1207_RS12320 or HMPREF1207_RS04785 or HMPREF1207_RS25640 or HMPREF1207_RS04780 or HMPREF1207_RS25805 or HMPREF1207_RS15350 or HMPREF1207_RS12315 or HMPREF1207_RS25625 or HMPREF1207_RS25770 or HMPREF1207_RS24005 or HMPREF1207_RS04795 or HMPREF1207_RS19600 or HMPREF1207_RS12330 or HMPREF1207_RS15335 or HMPREF1207_RS26005 or HMPREF1207_RS25795 or HMPREF1207_RS01545
   MetaNetX MNXR66728

10. L-alanyl-L-glutamine transport via ABC system
   L-alanyl-L-glutamine [extracellular] + ATP [cytoplasm] + H2O [cytoplasm] -> ADP [cytoplasm] + L-alanyl-L-glutamine [cytoplasm] + H+ [cytoplasm] + phosphate [cytoplasm]
   Genes: HMPREF1207_RS12310 or HMPREF1207_RS15355 or HMPREF1207_RS25810 or HMPREF1207_RS25785 or HMPREF1207_RS04775 or HMPREF1207_RS25645 or HMPREF1207_RS04785 or HMPREF1207_RS12320 or HMPREF1207_RS15345 or HMPREF1207_RS12315 or HMPREF1207_RS15350 or HMPREF1207_RS25805 or HMPREF1207_RS04780 or HMPREF1207_RS25640 or HMPREF1207_RS25625 or HMPREF1207_RS25770 or HMPREF1207_RS24005 or HMPREF1207_RS01545 or HMPREF1207_RS25795 or HMPREF1207_RS19600 or HMPREF1207_RS12330 or HMPREF1207_RS04795 or HMPREF1207_RS26005 or HMPREF1207_RS15335
   MetaNetX MNXR66733

11. L-alanyl-L-glutamate transport via ABC system
   L-alanyl-L-glutamate [extracellular] + ATP [cytoplasm] + H2O [cytoplasm] -> ADP [cytoplasm] + L-alanyl-L-glutamate [cytoplasm] + H+ [cytoplasm] + phosphate [cytoplasm]
   Genes: HMPREF1207_RS12310 or HMPREF1207_RS15355 or HMPREF1207_RS25810 or HMPREF1207_RS04775 or HMPREF1207_RS25785 or HMPREF1207_RS25645 or HMPREF1207_RS15345 or HMPREF1207_RS12320 or HMPREF1207_RS04785 or HMPREF1207_RS04780 or HMPREF1207_RS25640 or HMPREF1207_RS25805 or HMPREF1207_RS15350 or HMPREF1207_RS12315 or HMPREF1207_RS25625 or HMPREF1207_RS24005 or HMPREF1207_RS25770 or HMPREF1207_RS01545 or HMPREF1207_RS25795 or HMPREF1207_RS04795 or HMPREF1207_RS19600 or HMPREF1207_RS12330 or HMPREF1207_RS15335 or HMPREF1207_RS26005
   MetaNetX MNXR27782

12. L-alanylglycine transport via ABC system
   L-alanylglycine [extracellular] + ATP [cytoplasm] + H2O [cytoplasm] -> ADP [cytoplasm] + L-alanylglycine [cytoplasm] + H+ [cytoplasm] + phosphate [cytoplasm]
   Genes: HMPREF1207_RS12310 or HMPREF1207_RS15355 or HMPREF1207_RS25810 or HMPREF1207_RS25785 or HMPREF1207_RS04775 or HMPREF1207_RS25645 or HMPREF1207_RS15345 or HMPREF1207_RS12320 or HMPREF1207_RS04785 or HMPREF1207_RS25805 or HMPREF1207_RS04780 or HMPREF1207_RS25640 or HMPREF1207_RS12315 or HMPREF1207_RS15350 or HMPREF1207_RS25625 or HMPREF1207_RS24005 or HMPREF1207_RS25770 or HMPREF1207_RS01545 or HMPREF1207_RS15335 or HMPREF1207_RS26005 or HMPREF1207_RS19600 or HMPREF1207_RS12330 or HMPREF1207_RS04795 or HMPREF1207_RS25795
   MetaNetX MNXR66734

13. L-alanyl-L-histidine transport via ABC system
   L-alanyl-L-histidine [extracellular] + ATP [cytoplasm] + H2O [cytoplasm] -> ADP [cytoplasm] + L-alanyl-L-histidine [cytoplasm] + H+ [cytoplasm] + phosphate [cytoplasm]
   Genes: HMPREF1207_RS25645 or HMPREF1207_RS15355 or HMPREF1207_RS12310 or HMPREF1207_RS25785 or HMPREF1207_RS04775 or HMPREF1207_RS25810 or HMPREF1207_RS15345 or HMPREF1207_RS04785 or HMPREF1207_RS12320 or HMPREF1207_RS12315 or HMPREF1207_RS15350 or HMPREF1207_RS25805 or HMPREF1207_RS04780 or HMPREF1207_RS25640 or HMPREF1207_RS25625 or HMPREF1207_RS25770 or HMPREF1207_RS24005 or HMPREF1207_RS25795 or HMPREF1207_RS12330 or HMPREF1207_RS19600 or HMPREF1207_RS04795 or HMPREF1207_RS26005 or HMPREF1207_RS15335 or HMPREF1207_RS01545
   MetaNetX MNXR66735

14. L-alanyl-L-leucine transport via ABC system
   L-alanyl-L-leucine [extracellular] + ATP [cytoplasm] + H2O [cytoplasm] -> ADP [cytoplasm] + L-alanyl-L-leucine [cytoplasm] + H+ [cytoplasm] + phosphate [cytoplasm]
   Genes: HMPREF1207_RS25645 or HMPREF1207_RS25810 or HMPREF1207_RS04775 or HMPREF1207_RS25785 or HMPREF1207_RS12310 or HMPREF1207_RS15355 or HMPREF1207_RS12320 or HMPREF1207_RS04785 or HMPREF1207_RS15345 or HMPREF1207_RS04780 or HMPREF1207_RS25640 or HMPREF1207_RS25805 or HMPREF1207_RS15350 or HMPREF1207_RS12315 or HMPREF1207_RS25625 or HMPREF1207_RS24005 or HMPREF1207_RS25770 or HMPREF1207_RS01545 or HMPREF1207_RS25795 or HMPREF1207_RS26005 or HMPREF1207_RS15335 or HMPREF1207_RS19600 or HMPREF1207_RS12330 or HMPREF1207_RS04795
   MetaNetX MNXR66736

15. L-alanyl-L-threonine transport via ABC system
   L-alanyl-L-threonine [extracellular] + ATP [cytoplasm] + H2O [cytoplasm] -> ADP [cytoplasm] + L-alanyl-L-threonine [cytoplasm] + H+ [cytoplasm] + phosphate [cytoplasm]
   Genes: HMPREF1207_RS25645 or HMPREF1207_RS04775 or HMPREF1207_RS25785 or HMPREF1207_RS25810 or HMPREF1207_RS15355 or HMPREF1207_RS12310 or HMPREF1207_RS15345 or HMPREF1207_RS04785 or HMPREF1207_RS12320 or HMPREF1207_RS25805 or HMPREF1207_RS25640 or HMPREF1207_RS04780 or HMPREF1207_RS12315 or HMPREF1207_RS15350 or HMPREF1207_RS25625 or HMPREF1207_RS25770 or HMPREF1207_RS24005 or HMPREF1207_RS01545 or HMPREF1207_RS15335 or HMPREF1207_RS26005 or HMPREF1207_RS19600 or HMPREF1207_RS04795 or HMPREF1207_RS12330 or HMPREF1207_RS25795
   MetaNetX MNXR79909

16. arbutin transport via PEP:Pyr PTS
   Arbutin [extracellular] + Phosphoenolpyruvate [cytoplasm] -> Arbutin 6-phosphate [cytoplasm] + Pyruvate [cytoplasm]
   Genes: (HMPREF1207_RS19260 or HMPREF1207_RS21465) and HMPREF1207_RS19170 and HMPREF1207_RS19170 and (HMPREF1207_RS04230 or HMPREF1207_RS21470 or HMPREF1207_RS19265 or HMPREF1207_RS15705) and HMPREF1207_RS19170
   MetaNetX MNXR27756

17. L-arabinose transport via ABC system, EC 3.6.3.17
   L-arabinose [extracellular] + ATP [cytoplasm] + H2O [cytoplasm] -> ADP [cytoplasm] + L-arabinose [cytoplasm] + H+ [cytoplasm] + phosphate [cytoplasm]
   Genes: ((HMPREF1207_RS20510 or HMPREF1207_RS10400 or HMPREF1207_RS18370) and (HMPREF1207_RS02680 or HMPREF1207_RS10405 or HMPREF1207_RS21235 or HMPREF1207_RS20505 or HMPREF1207_RS18365) and (HMPREF1207_RS20515 or HMPREF1207_RS10410 or HMPREF1207_RS18375 or HMPREF1207_RS02670)) or HMPREF1207_RS14380
   MetaNetX MNXR774

18. arsenobetaine transport in via ABC system
   Arsenobetaine [extracellular] + ATP [cytoplasm] + H2O [cytoplasm] -> ADP [cytoplasm] + Arsenobetaine [cytoplasm] + H+ [cytoplasm] + phosphate [cytoplasm]
   Genes: HMPREF1207_RS17275 and HMPREF1207_RS17270 and (HMPREF1207_RS08715 or HMPREF1207_RS17280)
   MetaNetX MNXR79898

19. arsenite transport via diffusion
   arsenite [extracellular] <-> arsenite [cytoplasm]
   Genes: HMPREF1207_RS14700 or HMPREF1207_RS22185
   MetaNetX MNXR854

20. Arsenate transport via permease
   arsenate [extracellular] <-> arsenate [cytoplasm]
   Genes: HMPREF1207_RS22185 or HMPREF1207_RS14700
   MetaNetX MNXR66725

21. Transport of (R)-3-hydroxybutanoate [extraorganism-cytosol](passive)
   (R)-3-hydroxybutyrate [extracellular] <-> (R)-3-hydroxybutyrate [cytoplasm]
   Genes: HMPREF1207_RS08890
   MetaNetX MNXR29431

22. Biotin transport via ABC system
   ATP [cytoplasm] + Biotin [extracellular] + H2O [cytoplasm] -> ADP [cytoplasm] + Biotin [cytoplasm] + H+ [cytoplasm] + phosphate [cytoplasm]
   Genes: HMPREF1207_RS21955
   MetaNetX MNXR27598

23. butanesulfonate transport via ABC system
   ATP [cytoplasm] + butanesulfonate [extracellular] + H2O [cytoplasm] -> ADP [cytoplasm] + butanesulfonate [cytoplasm] + H+ [cytoplasm] + phosphate [cytoplasm]
   Genes: (HMPREF1207_RS20095 or HMPREF1207_RS01845 or HMPREF1207_RS05225 or HMPREF1207_RS21405) and (HMPREF1207_RS21415 or HMPREF1207_RS15665) and (HMPREF1207_RS20100 or HMPREF1207_RS01835 or HMPREF1207_RS15670 or HMPREF1207_RS01840 or HMPREF1207_RS15675 or HMPREF1207_RS21410)
   MetaNetX MNXR55116

24. Benzamide transport via proton symport
   Benzamide [extracellular] + H+ [extracellular] <-> Benzamide [cytoplasm] + H+ [cytoplasm]

25. beta-glucuronidase reaction product export Benzoate
   benzoate [cytoplasm] -> benzoate [extracellular]

26. Calcium transport via proton antiport, irreversible
   calcium(2+) [extracellular] + H+ [cytoplasm] -> calcium(2+) [cytoplasm] + H+ [extracellular]
   Genes: HMPREF1207_RS04150
   MetaNetX MNXR1036

27. Cob(1)alamin transport via ABC system, EC 3.6.3.33
   ATP [cytoplasm] + Cob(I)alamin [extracellular] + H2O [cytoplasm] -> ADP [cytoplasm] + Cob(I)alamin [cytoplasm] + H+ [cytoplasm] + phosphate [cytoplasm]
   Genes: (HMPREF1207_RS17995 or HMPREF1207_RS24480) and unknown genes and HMPREF1207_RS17990
   MetaNetX MNXR81871

28. Cob(II)alamin transport via ABC system
   ATP [cytoplasm] + Cob(II)alamin [extracellular] + H2O [cytoplasm] -> ADP [cytoplasm] + Cob(II)alamin [cytoplasm] + H+ [cytoplasm] + phosphate [cytoplasm]
   Genes: HMPREF1207_RS17990 and unknown gene and (HMPREF1207_RS24480 or HMPREF1207_RS17995)
   MetaNetX MNXR79901

29. cadmium transport out via ABC system, EC 3.6.3.3, 3.6.3.46
   ATP [cytoplasm] + Cadmium [cytoplasm] + H2O [cytoplasm] -> ADP [cytoplasm] + Cadmium [extracellular] + H+ [cytoplasm] + phosphate [cytoplasm]
   Genes: HMPREF1207_RS26665 or HMPREF1207_RS02475
   MetaNetX MNXR19981

30. cadmium transport out via antiport, reversible
   Cadmium [cytoplasm] + H+ [extracellular] + potassium [extracellular] <-> Cadmium [extracellular] + H+ [cytoplasm] + potassium [cytoplasm]
   Genes: HMPREF1207_RS18490
   MetaNetX MNXR79902

31. potassium transport via uniport reversible (facilitated diffusion)
   potassium [extracellular] <-> potassium [cytoplasm]
   MetaNetX MNXR3189

32. potassium proton antiporter irreversible
   H+ [extracellular] + potassium [cytoplasm] -> H+ [cytoplasm] + potassium [extracellular]
   Genes: HMPREF1207_RS05485 or HMPREF1207_RS07410 or HMPREF1207_RS07885 or HMPREF1207_RS07405

33. H+/K+ Gastric/Non-Gastric P-ATPase And ABC ATPase, EC 3.6.3.10, 3.6.3.12
   ATP [cytoplasm] + H2O [cytoplasm] + potassium [extracellular] -> ADP [cytoplasm] + H+ [extracellular] + potassium [cytoplasm] + phosphate [cytoplasm]
   Genes: HMPREF1207_RS15740 or HMPREF1207_RS15735 or HMPREF1207_RS15745
   MetaNetX MNXR100657

34. Zinc transport out via antiport
   H+ [extracellular] + potassium [extracellular] + Zinc [cytoplasm] <-> H+ [cytoplasm] + potassium [cytoplasm] + Zinc [extracellular]
   Genes: HMPREF1207_RS18490
   MetaNetX MNXR27629

35. zinc transport via ABC system, EC 3.6.3.5
   ATP [cytoplasm] + H2O [cytoplasm] + Zinc [extracellular] -> ADP [cytoplasm] + H+ [cytoplasm] + phosphate [cytoplasm] + Zinc [cytoplasm]
   Genes: HMPREF1207_RS21680 and HMPREF1207_RS21675 and (HMPREF1207_RS06215 or HMPREF1207_RS21670)
   MetaNetX MNXR5385

36. cellobiose transport via PEPPyr PTS
   cellobiose [extracellular] + Phosphoenolpyruvate [cytoplasm] -> 6-Phospho-beta-D-glucosyl-(1,4)-D-glucose [cytoplasm] + Pyruvate [cytoplasm]
   Genes: HMPREF1207_RS10430 and unknown gene
   MetaNetX MNXR66727

37. L-cysteinylglycine transport via ABC system
   ATP [cytoplasm] + L-cysteinylglycine [extracellular] + H2O [cytoplasm] -> ADP [cytoplasm] + L-cysteinylglycine [cytoplasm] + H+ [cytoplasm] + phosphate [cytoplasm]
   Genes: HMPREF1207_RS12310 or HMPREF1207_RS15355 or HMPREF1207_RS25810 or HMPREF1207_RS25785 or HMPREF1207_RS04775 or HMPREF1207_RS25645 or HMPREF1207_RS15345 or HMPREF1207_RS04785 or HMPREF1207_RS12320 or HMPREF1207_RS12315 or HMPREF1207_RS15350 or HMPREF1207_RS25805 or HMPREF1207_RS04780 or HMPREF1207_RS25640 or HMPREF1207_RS25625 or HMPREF1207_RS24005 or HMPREF1207_RS25770 or HMPREF1207_RS26005 or HMPREF1207_RS15335 or HMPREF1207_RS04795 or HMPREF1207_RS19600 or HMPREF1207_RS12330 or HMPREF1207_RS25795 or HMPREF1207_RS01545
   MetaNetX MNXR1130

38. choline transport via ABC system
   ATP [cytoplasm] + Choline [extracellular] + H2O [cytoplasm] -> ADP [cytoplasm] + Choline [cytoplasm] + H+ [cytoplasm] + phosphate [cytoplasm]
   Genes: HMPREF1207_RS16165 and unknown genes and HMPREF1207_RS16160
   MetaNetX MNXR1145

39. Choline ABC transport
   ATP [cytoplasm] + Choline sulfate [extracellular] + H2O [cytoplasm] -> ADP [cytoplasm] + Choline sulfate [cytoplasm] + H+ [cytoplasm] + phosphate [cytoplasm]
   Genes: HMPREF1207_RS16165 and unknown genes and HMPREF1207_RS16160
   MetaNetX MNXR1157

40. CO2 Transporter via Diffusion
   CO2 [extracellular] <-> CO2 [cytoplasm]
   MetaNetX MNXR96810

41. cobalt transport in/out via permease (no H+)
   Co2+ [cytoplasm] <-> Co2+ [extracellular]
   Genes: HMPREF1207_RS22795 or HMPREF1207_RS06740 or HMPREF1207_RS18130
   MetaNetX MNXR82021

42. L-carnitine transport via ABC system
   ATP [cytoplasm] + L-Carnitine [extracellular] + H2O [cytoplasm] -> ADP [cytoplasm] + L-Carnitine [cytoplasm] + H+ [cytoplasm] + phosphate [cytoplasm]
   Genes: HMPREF1207_RS16165 and unknown gene and HMPREF1207_RS16160 and unknown gene
   MetaNetX MNXR93923

43. chromate transport out via proton antiport
   chromate [cytoplasm] + H+ [extracellular] <-> chromate [extracellular] + H+ [cytoplasm]
   Genes: HMPREF1207_RS16995 or HMPREF1207_RS17000
   MetaNetX MNXR79905

44. Crotono-betaine ABC transport
   ATP [cytoplasm] + crotonobetaine [extracellular] + H2O [cytoplasm] -> ADP [cytoplasm] + crotonobetaine [cytoplasm] + H+ [cytoplasm] + phosphate [cytoplasm]
   Genes: HMPREF1207_RS17270 and (HMPREF1207_RS08715 or HMPREF1207_RS17280) and HMPREF1207_RS17275
   MetaNetX MNXR1315

45. Cytidine Transport in via Proton Symport, Reversible
   Cytidine [extracellular] + H+ [extracellular] <-> Cytidine [cytoplasm] + H+ [cytoplasm]
   Genes: HMPREF1207_RS01335 or HMPREF1207_RS24385
   MetaNetX MNXR1379

46. deoxyadenosine transport in via proton symport reversible
   2-deoxyadenosine [extracellular] + H+ [extracellular] <-> 2-deoxyadenosine [cytoplasm] + H+ [cytoplasm]
   Genes: HMPREF1207_RS24385 and HMPREF1207_RS01335
   MetaNetX MNXR1406

47. deoxycytidine transport in via proton symport reversible
   Deoxycytidine [extracellular] + H+ [extracellular] <-> Deoxycytidine [cytoplasm] + H+ [cytoplasm]
   Genes: HMPREF1207_RS01335 or HMPREF1207_RS24385
   MetaNetX MNXR1480

48. Dextrin uptake via ABC transporter
   ATP [cytoplasm] + Dextrin [extracellular] + H2O [cytoplasm] -> ADP [cytoplasm] + Dextrin [cytoplasm] + H+ [cytoplasm] + phosphate [cytoplasm]

49. Gemcitabine (2,2-difluorodeoxycytidine) Purine nucleoside ABC transporter
   ATP [cytoplasm] + Gemcitabine [extracellular] + H2O [cytoplasm] -> ADP [cytoplasm] + Gemcitabine [cytoplasm] + H+ [cytoplasm] + phosphate [cytoplasm]

50. 2,2-Difluorodeoxyuridine export
   2,2-Difluorodeoxyuridine [cytoplasm] -> 2,2-Difluorodeoxyuridine [extracellular]

51. deoxyguanosine transport in via proton symport
   Deoxyguanosine [extracellular] + H+ [extracellular] -> Deoxyguanosine [cytoplasm] + H+ [cytoplasm]
   Genes: HMPREF1207_RS01335 or HMPREF1207_RS24385
   MetaNetX MNXR1529

52. deoxyinosine transport in via proton symport
   Deoxyinosine [extracellular] + H+ [extracellular] -> Deoxyinosine [cytoplasm] + H+ [cytoplasm]
   Genes: HMPREF1207_RS01335 or HMPREF1207_RS24385
   MetaNetX MNXR1603

53. Deoxyribose transport via ABC system
   ATP [cytoplasm] + 2-deoxy-D-ribose [extracellular] + H2O [cytoplasm] -> ADP [cytoplasm] + 2-deoxy-D-ribose [cytoplasm] + H+ [cytoplasm] + phosphate [cytoplasm]
   Genes: unknown gene and (HMPREF1207_RS07780 or HMPREF1207_RS16325) and unknown gene and (HMPREF1207_RS16335 or HMPREF1207_RS07775)
   MetaNetX MNXR53371

54. deoxyuridine transport in via proton symport
   Deoxyuridine [extracellular] + H+ [extracellular] -> Deoxyuridine [cytoplasm] + H+ [cytoplasm]
   Genes: HMPREF1207_RS01335 or HMPREF1207_RS24385
   MetaNetX MNXR1815

55. ethanesulfonate transport via ABC system
   ATP [cytoplasm] + ethanesulfonate [extracellular] + H2O [cytoplasm] -> ADP [cytoplasm] + ethanesulfonate [cytoplasm] + H+ [cytoplasm] + phosphate [cytoplasm]
   Genes: (HMPREF1207_RS15665 or HMPREF1207_RS21415) and (HMPREF1207_RS20095 or HMPREF1207_RS21405 or HMPREF1207_RS05225 or HMPREF1207_RS01845) and (HMPREF1207_RS15675 or HMPREF1207_RS21410 or HMPREF1207_RS01840 or HMPREF1207_RS01835 or HMPREF1207_RS15670 or HMPREF1207_RS20100)
   MetaNetX MNXR68817

56. ethanol reversible transport via proton symport
   Ethanol [extracellular] + H+ [extracellular] <-> Ethanol [cytoplasm] + H+ [cytoplasm]

57. iron (II) transport via ABC system
   ATP [cytoplasm] + Fe2+ [extracellular] + H2O [cytoplasm] -> ADP [cytoplasm] + Fe2+ [cytoplasm] + H+ [cytoplasm] + phosphate [cytoplasm]
   Genes: HMPREF1207_RS23250 or HMPREF1207_RS23245
   MetaNetX MNXR2211

58. iron (III) transport via ABC system, EC 3.6.3.30
   ATP [cytoplasm] + Fe3+ [extracellular] + H2O [cytoplasm] -> ADP [cytoplasm] + Fe3+ [cytoplasm] + H+ [cytoplasm] + phosphate [cytoplasm]
   MetaNetX MNXR2227

59. iron III transport
   Fe3+ [extracellular] -> Fe3+ [cytoplasm]
   Genes: HMPREF1207_RS08465 and HMPREF1207_RS08470
   MetaNetX MNXR2228

60. Ferrichrome transport via ABC module
   ATP [cytoplasm] + Ferrichrome [extracellular] + H2O [cytoplasm] -> ADP [cytoplasm] + Ferrichrome [cytoplasm] + H+ [cytoplasm] + phosphate [cytoplasm]
   Genes: unknown genes and HMPREF1207_RS01650
   MetaNetX MNXR2233

61. formate transport in via proton symport
   Formate [extracellular] + H+ [extracellular] <-> Formate [cytoplasm] + H+ [cytoplasm]
   Genes: HMPREF1207_RS05120
   MetaNetX MNXR2278

62. D-fructose transport via PEP:Pyr PTS
   D-Fructose [extracellular] + Phosphoenolpyruvate [cytoplasm] -> D-Fructose 1-phosphate [cytoplasm] + Pyruvate [cytoplasm]
   Genes: (HMPREF1207_RS21465 or HMPREF1207_RS19260) and unknown gene and (HMPREF1207_RS15705 or HMPREF1207_RS21470 or HMPREF1207_RS19265 or HMPREF1207_RS04230) and unknown genes
   MetaNetX MNXR82881

63. Galactitol transport via PEP:Pyr PTS
   galactitol [extracellular] + Phosphoenolpyruvate [cytoplasm] -> Galactitol 1-phosphate [cytoplasm] + Pyruvate [cytoplasm]
   Genes: (HMPREF1207_RS15705 or HMPREF1207_RS21470 or HMPREF1207_RS19265 or HMPREF1207_RS04230) and unknown gene and (HMPREF1207_RS19260 or HMPREF1207_RS21465) and unknown genes
   MetaNetX MNXR2532

64. Galactose Transport (Uniport)
   D-Galactose [extracellular] <-> D-Galactose [cytoplasm]
   MetaNetX MNXR100025

65. D-glucosamine transport via PEP:Pyr PTS
   D-Glucosamine [extracellular] + Phosphoenolpyruvate [cytoplasm] -> D-Glucosamine 6-phosphate [cytoplasm] + Pyruvate [cytoplasm]
   Genes: (HMPREF1207_RS15705 or HMPREF1207_RS19265 or HMPREF1207_RS21470 or HMPREF1207_RS04230) and (HMPREF1207_RS21465 or HMPREF1207_RS19260)
   MetaNetX MNXR2545

66. gbbtn[c] ABC transport
   ATP [cytoplasm] + gamma-butyrobetaine [extracellular] + H2O [cytoplasm] -> ADP [cytoplasm] + gamma-butyrobetaine [cytoplasm] + H+ [cytoplasm] + phosphate [cytoplasm]
   Genes: HMPREF1207_RS17275 and (HMPREF1207_RS17280 or HMPREF1207_RS08715) and HMPREF1207_RS17270
   MetaNetX MNXR93926

67. Glycoaldehydye reversible transport
   glycolaldehyde [extracellular] <-> glycolaldehyde [cytoplasm]
   MetaNetX MNXR2566

68. D-glucose transport via ABC system, EC 3.6.3.17
   ATP [cytoplasm] + D-glucose [extracellular] + H2O [cytoplasm] -> ADP [cytoplasm] + D-glucose [cytoplasm] + H+ [cytoplasm] + phosphate [cytoplasm]
   Genes: ((HMPREF1207_RS20510 or HMPREF1207_RS10400 or HMPREF1207_RS18370) and (HMPREF1207_RS02680 or HMPREF1207_RS21235 or HMPREF1207_RS20505 or HMPREF1207_RS18365 or HMPREF1207_RS10405) and (HMPREF1207_RS20515 or HMPREF1207_RS02670 or HMPREF1207_RS18375 or HMPREF1207_RS10410)) or HMPREF1207_RS14380
   MetaNetX MNXR93922

69. D-glucose transport via PEP:Pyr PTS
   D-glucose [extracellular] + Phosphoenolpyruvate [cytoplasm] -> D-Glucose 6-phosphate [cytoplasm] + Pyruvate [cytoplasm]
   Genes: (HMPREF1207_RS15695 and HMPREF1207_RS15695 and HMPREF1207_RS15695) or ((HMPREF1207_RS21470 or HMPREF1207_RS19265 or HMPREF1207_RS04230 or HMPREF1207_RS15705) and HMPREF1207_RS15695 and HMPREF1207_RS15695 and HMPREF1207_RS15695 and (HMPREF1207_RS21465 or HMPREF1207_RS19260))
   MetaNetX MNXR93928

70. D-glucose transport in via proton symport
   D-glucose [extracellular] + H+ [extracellular] -> D-glucose [cytoplasm] + H+ [cytoplasm]
   Genes: HMPREF1207_RS25690
   MetaNetX MNXR93933

71. L-glutamine transport via ABC system, EC 3.6.3.21
   ATP [cytoplasm] + L-glutamine [extracellular] + H2O [cytoplasm] -> ADP [cytoplasm] + L-glutamine [cytoplasm] + H+ [cytoplasm] + phosphate [cytoplasm]
   Genes: HMPREF1207_RS02985 and HMPREF1207_RS03030 and (HMPREF1207_RS03020 or HMPREF1207_RS01865)
   MetaNetX MNXR2704

72. Transport of L-Glutamine  via Sodium Symport, Reversible
   L-glutamine [extracellular] + Sodium [extracellular] -> L-glutamine [cytoplasm] + Sodium [cytoplasm]
   Genes: HMPREF1207_RS12500
   MetaNetX MNXR100261

73. Glycyl-L-asparagine transport via ABC system
   ATP [cytoplasm] + Glycyl-L-asparagine [extracellular] + H2O [cytoplasm] -> ADP [cytoplasm] + Glycyl-L-asparagine [cytoplasm] + H+ [cytoplasm] + phosphate [cytoplasm]
   Genes: HMPREF1207_RS12310 or HMPREF1207_RS15355 or HMPREF1207_RS25810 or HMPREF1207_RS25785 or HMPREF1207_RS04775 or HMPREF1207_RS25645 or HMPREF1207_RS15345 or HMPREF1207_RS12320 or HMPREF1207_RS04785 or HMPREF1207_RS25805 or HMPREF1207_RS25640 or HMPREF1207_RS04780 or HMPREF1207_RS12315 or HMPREF1207_RS15350 or HMPREF1207_RS24005 or HMPREF1207_RS25770 or HMPREF1207_RS25625 or HMPREF1207_RS25795 or HMPREF1207_RS04795 or HMPREF1207_RS19600 or HMPREF1207_RS12330 or HMPREF1207_RS15335 or HMPREF1207_RS26005 or HMPREF1207_RS01545
   MetaNetX MNXR66738

74. Glycyl-L-aspartate transport via ABC system
   ATP [cytoplasm] + Glycyl-L-aspartate [extracellular] + H2O [cytoplasm] -> ADP [cytoplasm] + Glycyl-L-aspartate [cytoplasm] + H+ [cytoplasm] + phosphate [cytoplasm]
   Genes: HMPREF1207_RS12310 or HMPREF1207_RS15355 or HMPREF1207_RS25810 or HMPREF1207_RS25785 or HMPREF1207_RS04775 or HMPREF1207_RS25645 or HMPREF1207_RS15345 or HMPREF1207_RS12320 or HMPREF1207_RS04785 or HMPREF1207_RS15350 or HMPREF1207_RS12315 or HMPREF1207_RS04780 or HMPREF1207_RS25640 or HMPREF1207_RS25805 or HMPREF1207_RS25770 or HMPREF1207_RS24005 or HMPREF1207_RS25625 or HMPREF1207_RS25795 or HMPREF1207_RS19600 or HMPREF1207_RS04795 or HMPREF1207_RS12330 or HMPREF1207_RS15335 or HMPREF1207_RS26005 or HMPREF1207_RS01545
   MetaNetX MNXR66732

75. Glycine betaine transport via ABC system
   ATP [cytoplasm] + glycine betaine [extracellular] + H2O [cytoplasm] -> ADP [cytoplasm] + glycine betaine [cytoplasm] + H+ [cytoplasm] + phosphate [cytoplasm]
   Genes: (HMPREF1207_RS17270 and (HMPREF1207_RS17280 or HMPREF1207_RS08715) and HMPREF1207_RS17275) or HMPREF1207_RS16170 or HMPREF1207_RS08710 or HMPREF1207_RS08715 or HMPREF1207_RS17280
   MetaNetX MNXR2744

76. sn-Glycerol 3-phosphate transport via ABC system, EC 3.6.3.20
   ATP [cytoplasm] + Glycerol 3-phosphate [extracellular] + H2O [cytoplasm] -> ADP [cytoplasm] + Glycerol 3-phosphate [cytoplasm] + H+ [cytoplasm] + phosphate [cytoplasm]
   Genes: HMPREF1207_RS07120 or HMPREF1207_RS11975 or HMPREF1207_RS05890 or HMPREF1207_RS18770 or HMPREF1207_RS05475 or HMPREF1207_RS27615 or HMPREF1207_RS05885 or HMPREF1207_RS11980 or HMPREF1207_RS05880 or HMPREF1207_RS11985
   MetaNetX MNXR2750

77. Gly-Cys ABC transporter
   ATP [cytoplasm] + Gly-Cys [extracellular] + H2O [cytoplasm] -> ADP [cytoplasm] + Gly-Cys [cytoplasm] + H+ [cytoplasm] + phosphate [cytoplasm]
   Genes: HMPREF1207_RS25645 or HMPREF1207_RS25810 or HMPREF1207_RS25785 or HMPREF1207_RS04775 or HMPREF1207_RS12310 or HMPREF1207_RS15355 or HMPREF1207_RS12320 or HMPREF1207_RS04785 or HMPREF1207_RS15345 or HMPREF1207_RS12315 or HMPREF1207_RS15350 or HMPREF1207_RS25805 or HMPREF1207_RS25640 or HMPREF1207_RS04780 or HMPREF1207_RS24005 or HMPREF1207_RS25770 or HMPREF1207_RS25625 or HMPREF1207_RS15335 or HMPREF1207_RS26005 or HMPREF1207_RS19600 or HMPREF1207_RS12330 or HMPREF1207_RS04795 or HMPREF1207_RS25795 or HMPREF1207_RS01545
   MetaNetX MNXR29608

78. Glycyl-L-glutamine transport via ABC system
   ATP [cytoplasm] + Glycyl-L-glutamine [extracellular] + H2O [cytoplasm] -> ADP [cytoplasm] + Glycyl-L-glutamine [cytoplasm] + H+ [cytoplasm] + phosphate [cytoplasm]
   Genes: HMPREF1207_RS12310 or HMPREF1207_RS15355 or HMPREF1207_RS25810 or HMPREF1207_RS25785 or HMPREF1207_RS04775 or HMPREF1207_RS25645 or HMPREF1207_RS04785 or HMPREF1207_RS12320 or HMPREF1207_RS15345 or HMPREF1207_RS25805 or HMPREF1207_RS04780 or HMPREF1207_RS25640 or HMPREF1207_RS12315 or HMPREF1207_RS15350 or HMPREF1207_RS25625 or HMPREF1207_RS25770 or HMPREF1207_RS24005 or HMPREF1207_RS25795 or HMPREF1207_RS19600 or HMPREF1207_RS12330 or HMPREF1207_RS04795 or HMPREF1207_RS15335 or HMPREF1207_RS26005 or HMPREF1207_RS01545
   MetaNetX MNXR66739

79. Glycyl-L-glutamate transport via ABC system
   ATP [cytoplasm] + Glycyl-L-glutamate [extracellular] + H2O [cytoplasm] -> ADP [cytoplasm] + Glycyl-L-glutamate [cytoplasm] + H+ [cytoplasm] + phosphate [cytoplasm]
   Genes: HMPREF1207_RS25645 or HMPREF1207_RS04775 or HMPREF1207_RS25785 or HMPREF1207_RS25810 or HMPREF1207_RS15355 or HMPREF1207_RS12310 or HMPREF1207_RS12320 or HMPREF1207_RS04785 or HMPREF1207_RS15345 or HMPREF1207_RS12315 or HMPREF1207_RS15350 or HMPREF1207_RS25805 or HMPREF1207_RS04780 or HMPREF1207_RS25640 or HMPREF1207_RS25625 or HMPREF1207_RS25770 or HMPREF1207_RS24005 or HMPREF1207_RS01545 or HMPREF1207_RS15335 or HMPREF1207_RS26005 or HMPREF1207_RS04795 or HMPREF1207_RS19600 or HMPREF1207_RS12330 or HMPREF1207_RS25795
   MetaNetX MNXR66729

Subsystem: Transport, extracellular